Lysine biosynthesis in Brucella melitensis NI
Subsystem of Path2Models BMID000000142593, a genome-scale metabolic model of Brucella melitensis NI. It holds 15 reactions and 15 genes.
The model assigns no subsystems; reactions are grouped by the KEGG pathway of their KEGG reaction, so a group may be only a fragment of its pathway. Arrows are two-way because the pipeline did not curate directions.

reaction | equation | compartment | EC | gene rule | PMID
MNXR861_i: ATP:L-aspartate 4-phosphotransferase | ATP + L-aspartate(1-) <-> 4-phosphonato-L-aspartic acid(2-) + ADP | intracellular | 2.7.2.4 | BMNI_I1781 | -
MNXR832_i: L-Aspartate-4-semialdehyde:NADP+ oxidoreductase (phosphorylating) | H(+) + 4-phosphonato-L-aspartic acid(2-) + NADPH <-> L-aspartate 4-semialdehyde + NADP(+) + phosphate | intracellular | 1.2.1.11 | BMNI_II0825 | -
MNXR3044_i: L-Homoserine:NAD+ oxidoreductase | H(+) + NADH(2-) + L-aspartate 4-semialdehyde <-> L-homoserine zwitterion + NAD(+) | intracellular | 1.1.1.3 | BMNI_I1236 | -
MNXR3045_i: L-homoserine:NADP+ oxidoreductase | H(+) + L-aspartate 4-semialdehyde + NADPH <-> L-homoserine zwitterion + NADP(+) | intracellular | 1.1.1.3 | BMNI_I1236 | -
MNXR1556_i: 2,3,4,5-Tetrahydrodipicolinate:NADP+ oxidoreductase | H(+) + NADPH + (S)-2,3-dihydrodipicolinate <-> (S)-2,3,4,5-tetrahydrodipicolinate(2-) + NADP(+) | intracellular | 1.3.1.26 | BMNI_II0992 | -
MNXR15595_i: 2,3,4,5-Tetrahydrodipicolinate:NAD+ oxidoreductase | H(+) + NADH(2-) + (S)-2,3-dihydrodipicolinate <-> (S)-2,3,4,5-tetrahydrodipicolinate(2-) + NAD(+) | intracellular | 1.3.1.26 | BMNI_II0992 | -
MNXR5036_i: Succinyl-CoA:2,3,4,5-tetrahydropyridine-2,6-dicarboxylate N-succinyltransferase | H2O + (S)-2,3,4,5-tetrahydrodipicolinate(2-) + succinyl-CoA(5-) <-> CoA + L-2-succinylamino-6-oxoheptanedioate(3-) | intracellular | 2.3.1.117 | BMNI_II0970 | -
MNXR32377_i: N-Succinyl-L-2,6-diaminoheptanedioate:2-oxoglutarate amino-transferase | L-2-succinylamino-6-oxoheptanedioate(3-) + L-glutamate <-> N-(3-carboxylatopropionyl)-LL-2,6-diaminopimelate(2-) + 2-oxoglutarate | intracellular | 2.6.1.17 | BMNI_I0327 | -
MNXR4792_i: N-Succinyl-LL-2,6-diaminoheptanedioate amidohydrolase | succinate(2-) + (2S,6S)-2,6-diaminopimelic acid dizwitterion <-> N-(3-carboxylatopropionyl)-LL-2,6-diaminopimelate(2-) + H2O | intracellular | 3.5.1.18 | BMNI_II0972 | -
MNXR61396_i: L-aspartate-4-semialdehyde hydro-lyase [adding pyruvate and cyclizing; (2S,4S)-4-hydroxy-2,3,4,5-tetrahydrodipicolinate-forming] | pyruvate + L-aspartate 4-semialdehyde <-> H(+) + H2O + (4S)-4-hydroxy-2,3,4,5-tetrahydro-(2S)-dipicolinate | intracellular | 4.3.3.-, 4.3.3.7 | BMNI_I0648 or BMNI_II0228 or BMNI_II0369 | -
MNXR5251_i: UDP-N-acetylmuramoyl-L-alanyl-D-glutamyl-meso-2,6-diaminoheptanedioate:D-alanyl-D-alanine ligase(ADP-forming) | H(+) + UDP-N-acetylmuramoyl-L-alanyl-D-glutamyl-6-carboxy-L-lysyl-D-alanyl-D-alanine + ADP + phosphate <-> UDP-N-acetylmuramoyl-L-alanyl-D-gamma-glutamyl-meso-2,6-diaminoheptanedioate(4-) + ATP + D-alanyl-D-alanine | intracellular | 6.3.2.10, 6.3.2.15 | BMNI_I1388 | -
MNXR5186_i: UDP-N-acetylmuramoyl-L-alanyl-D-glutamate:(L)-meso-2,6-diaminoheptanedioate gamma-ligase (ADP-forming) | H(+) + UDP-N-acetylmuramoyl-L-alanyl-D-gamma-glutamyl-meso-2,6-diaminoheptanedioate(4-) + ADP + phosphate <-> ATP + meso-2,6-diaminopimelic acid dizwitterion + UDP-N-acetylmuramoyl-L-alanyl-D-glutamate(4-) | intracellular | 6.3.2.13 | BMNI_I1389 | -
MNXR1432_i: LL-2,6-Diaminoheptanedioate 2-epimerase | (2S,6S)-2,6-diaminopimelic acid dizwitterion <-> meso-2,6-diaminopimelic acid dizwitterion | intracellular | 5.1.1.7 | BMNI_I1836 | -
MNXR1430_i: meso-2,6-diaminoheptanedioate carboxy-lyase (L-lysine-forming) | H(+) + meso-2,6-diaminopimelic acid dizwitterion <-> CO(2) + L-lysinium(1+) | intracellular | 4.1.1.20 | BMNI_I1887 | -
MNXR3441_i: 2-Hydroxybutane-1,2,4-tricarboxylate hydro-lyase | H2O + but-1-ene-1,2,4-tricarboxylate <-> (2R)-homocitrate | intracellular | 4.2.1.114, 4.2.1.36, 4.2.1.79 | BMNI_I0091 | -

Genes: BMNI_I1781, BMNI_II0825, BMNI_I1236, BMNI_I1388, BMNI_I0648, BMNI_II0228, BMNI_II0369, BMNI_II0992, BMNI_II0970, BMNI_I0327, BMNI_II0972, BMNI_I1836, BMNI_I1887, BMNI_I1389, BMNI_I0091